One subsystem of 2020965.0 (lanl/friendlyNets), a genome-scale metabolic model of Bifidobacterium imperatoris: 11 reactions and 10 genes.
The model file names no subsystems; reactions are grouped by the subsystem or pathway that their identifiers have in BiGG, VMH, KEGG or MetaCyc, so a group may be only a fragment of its pathway.

reaction | equation | compartment | EC | gene rule | PMID
N-Acetyl-D-glucosamine-6-phosphate amidohydrolase | N-Acetyl-D-glucosamine 6-phosphate + H2O ⇌ Acetate + D-Glucosamine phosphate | cytosol | 3.5.1.25 | QSY57674.1 | -
D-glucosamine-6-phosphate aminohydrolase (ketol isomerizing) | H2O + D-Glucosamine phosphate → NH3 + D-fructose-6-phosphate | cytosol | 3.5.99.6 | QSY57675.1 | -
D-Glucosamine 1-phosphate 1,6-phosphomutase | D-Glucosamine1-phosphate ⇌ D-Glucosamine phosphate | cytosol | 5.4.2.10 | QSY58021.1 | -
ATP:N-acyl-D-mannosamine 6-phosphotransferase | N-Acetyl-D-mannosamine + ATP → N-Acetylmannosamine 6-phosphate + ADP + H+ | cytosol | 2.7.1.60 | QSY56927.1 or QSY58459.1 or QSY58173.1 | -
N-Acetyl-D-glucosamine 6-phosphate 2-epimerase | N-Acetyl-D-glucosamine 6-phosphate ⇌ N-Acetylmannosamine 6-phosphate | cytosol | 5.1.3.9 | QSY58460.1 | -
UDP-N-acetylmuramate:NADP+ oxidoreductase | NADP + UDP-MurNAc ⇌ UDP-N-acetylglucosamine enolpyruvate + NADPH + H+ | cytosol | 1.1.1.158, 1.3.1.98 | QSY56769.1 | -
Acetyl-CoA:D-glucosamine-1-phosphate N-acetyltransferase | D-Glucosamine1-phosphate + Acetyl-CoA → N-Acetyl-D-glucosamine1-phosphate + CoA + H+ | cytosol | 2.3.1.157 | QSY57202.1 and QSY57202.1 | -
UTP:N-acetyl-alpha-D-glucosamine-1-phosphate uridylyltransferase | UTP + N-Acetyl-D-glucosamine1-phosphate → PPi + UDP-N-acetylglucosamine | cytosol | 2.7.7.23 | QSY57202.1 and QSY57202.1 | -
Phosphoenolpyruvate:UDP-N-acetyl-D-glucosamine 1-carboxyvinyl-transferase | UDP-N-acetylglucosamine + Phosphoenolpyruvate → Phosphate + UDP-N-acetylglucosamine enolpyruvate | cytosol | 2.5.1.7 | QSY58217.1 | -
UDP-N-acetyl-D-glucosamine 4-epimerase | UDP-N-acetylglucosamine → UDP-N-acetyl-D-galactosamine | cytosol | 5.1.3.2, 5.1.3.7 | - | -
UDP-N-acetyl-D-glucosamine 2-epimerase | UDP-N-acetylglucosamine → UDP-N-acetyl-D-mannosamine | cytosol | 5.1.3.14 | - | -

Genes: QSY57674.1, QSY56927.1, QSY58459.1, QSY58173.1, QSY57675.1, QSY58460.1, QSY56769.1, QSY58217.1, QSY57202.1, QSY58021.1

Subsystem: Amino sugar and nucleotide sugar metabolism